Unified Creole Potato Metabolic Model (oquinterol/GEMs-Phureja-Creole): Pentose phosphate pathway
Organism: an organism or community that the file does not name
17 reactions and 44 genes.
The model file names no subsystems; reactions are grouped by the subsystem or pathway that their identifiers have in BiGG, VMH, KEGG or MetaCyc, so a group may be only a fragment of its pathway.

1. ATP:D-ribose-5-phosphate pyrophosphotransferase (rxn00770_c0), EC 2.7.6.1
   ATP + ribose-5-phosphate <-> AMP + H+ + PRPP  (cytosol)
   Genes: g137764.t1 or g166157.t1 or g167143.t1 or g98886.t1 or g99956.t1

2. D-Ribose-5-phosphate ketol-isomerase (rxn00777_c0), EC 5.3.1.6
   ribose-5-phosphate <-> D-Ribulose5-phosphate  (cytosol)
   Genes: g101284.t1 or g158500.t1 or g22799.t1 or g31652.t1 or g44702.t1 or g48278.t1 or g69703.t1 or g70170.t1

3. 6-Phospho-D-gluconate:NADP+ 2-oxidoreductase (decarboxylating) (rxn01115_c0), EC 1.1.1.351, 1.1.1.44
   NADP + 6-Phospho-D-gluconate <-> NADPH + CO2 + D-Ribulose5-phosphate  (cytosol)
   Genes: g189028.t1 or g47953.t1 or g69400.t1

4. D-Ribose-5-phosphate ketol-isomerase (rxn00777_n0), EC 5.3.1.6
   ribose-5-phosphate <-> D-Ribulose5-phosphate  (n0)
   Genes: g101284.t1 or g158500.t1 or g22799.t1 or g31652.t1 or g44702.t1 or g48278.t1 or g69703.t1 or g70170.t1

5. 6-Phospho-D-gluconate:NADP+ 2-oxidoreductase (decarboxylating) (rxn01115_m0), EC 1.1.1.351, 1.1.1.44
   NADP + 6-Phospho-D-gluconate <-> NADPH + CO2 + D-Ribulose5-phosphate  (m0)
   Genes: g189028.t1 or g47953.t1 or g69400.t1

6. Sedoheptulose-7-phosphate:D-glyceraldehyde-3-phosphate (rxn01200_d0), EC 2.2.1.1
   Glyceraldehyde3-phosphate + Sedoheptulose7-phosphate <-> ribose-5-phosphate + D-Xylulose5-phosphate  (d0)
   Genes: g10346.t1 or g13310.t1 or g161779.t1 or g86118.t1

7. ATP:D-ribose-5-phosphate pyrophosphotransferase (rxn00770_d0), EC 2.7.6.1
   ATP + ribose-5-phosphate <-> AMP + H+ + PRPP  (d0)
   Genes: g137764.t1 or g166157.t1 or g167143.t1 or g98886.t1 or g99956.t1

8. D-Ribose-5-phosphate ketol-isomerase (rxn00777_d0), EC 5.3.1.6
   ribose-5-phosphate <-> D-Ribulose5-phosphate  (d0)
   Genes: g101284.t1 or g158500.t1 or g22799.t1 or g31652.t1 or g44702.t1 or g48278.t1 or g69703.t1 or g70170.t1

9. 6-Phospho-D-gluconate:NADP+ 2-oxidoreductase (decarboxylating) (rxn01115_d0), EC 1.1.1.351, 1.1.1.44
   NADP + 6-Phospho-D-gluconate <-> NADPH + CO2 + D-Ribulose5-phosphate  (d0)
   Genes: g189028.t1 or g47953.t1 or g69400.t1

10. D-Ribulose-5-phosphate 3-epimerase (rxn01116_d0), EC 5.1.3.1
   D-Ribulose5-phosphate <-> D-Xylulose5-phosphate  (d0)
   Genes: g100225.t1 or g100226.t1 or g47046.t1 or g69958.t1 or g70443.t1 or g99093.t1 or g99094.t1

11. D-Fructose 6-phosphate:D-glyceraldehyde-3-phosphate glycolaldehyde transferase (rxn15271_d0), EC 2.2.1.1
   Glyceraldehyde3-phosphate + 6-O-phosphonato-beta-D-fructofuranose <-> D-Xylulose5-phosphate + D-Erythrose4-phosphate  (d0)
   Genes: g10346.t1 or g13310.t1 or g161779.t1 or g86118.t1

12. TRANSALDOL-RXN (rxn29919_d0), EC 2.2.1.2
   Glyceraldehyde3-phosphate + Sedoheptulose7-phosphate <-> D-Erythrose4-phosphate + 6-O-phosphonato-beta-D-fructofuranose  (d0)
   Genes: g138106.t1 or g182336.t1 or g182906.t1

13. ATP:D-Gluconate 6-phosphotransferase (rxn01275_c0), EC 2.7.1.12
   ATP + GLCN <-> ADP + H+ + 6-Phospho-D-gluconate  (cytosol)
   Genes: g160367.t1

14. 6-Phospho-D-glucono-1,5-lactone lactonohydrolase (rxn01476_c0), EC 3.1.1.31
   H2O + 6-phospho-D-glucono-1-5-lactone <-> H+ + 6-Phospho-D-gluconate  (cytosol)
   Genes: g117100.t1 or g118244.t1 or g2496.t1 or g3543.t1 or g44994.t1 or g45979.t1 or g69278.t1 or g97907.t1

15. beta-D-Glucose-6-phosphate:NADP+ 1-oxoreductase (rxn01975_c0), EC 1.1.1.49
   NADP + beta-D-Glucose 6-phosphate <-> NADPH + H+ + 6-phospho-D-glucono-1-5-lactone  (cytosol)
   Genes: g116449.t1 or g23282.t1 or g34278.t1 or g72161.t1 or g75218.t1

16. beta-D-Glucose-6-phosphate:NADP+ 1-oxoreductase (rxn01975_d0), EC 1.1.1.49
   NADP + beta-D-Glucose 6-phosphate <-> NADPH + H+ + 6-phospho-D-glucono-1-5-lactone  (d0)
   Genes: g116449.t1 or g23282.t1 or g34278.t1 or g72161.t1 or g75218.t1

17. 6-Phospho-D-glucono-1,5-lactone lactonohydrolase (rxn01476_d0), EC 3.1.1.31
   H2O + 6-phospho-D-glucono-1-5-lactone <-> H+ + 6-Phospho-D-gluconate  (d0)
   Genes: g117100.t1 or g118244.t1 or g2496.t1 or g3543.t1 or g44994.t1 or g45979.t1 or g69278.t1 or g97907.t1